# Biosynthesis of nucleotide sugars - Azospira inquinata
KEGG pathway aiq01250
Organism: Azospira inquinata (Prokaryotes > Bacteria > Betaproteobacteria > Azospira)
The steps and any description are KEGG's general ones. This genome's genes are matched to them by orthology.
Only part of this genome's gene assignments is listed here.
Class: Pathway map

UDP-MurNAc biosynthesis, Fru-6P => UDP-MurNAc (module M00995, complete in this genome)
(1) D-Fructose 6-phosphate => D-Glucosamine 6-phosphate. L-Glutamine + D-Fructose 6-phosphate <=> L-Glutamate + D-Glucosamine 6-phosphate (R00768, EC 2.6.1.16). Catalysed by glutamine---fructose-6-phosphate transaminase (isomerizing): glmS (Azoinq_05505).
(2) D-Glucosamine 6-phosphate => alpha-D-Glucosamine 1-phosphate. alpha-D-Glucosamine 1-phosphate <=> D-Glucosamine 6-phosphate (R02060, EC 5.4.2.10). Catalysed by phosphoglucosamine mutase: glmM (Azoinq_12120).
(3) alpha-D-Glucosamine 1-phosphate => N-Acetyl-alpha-D-glucosamine 1-phosphate. Acetyl-CoA + alpha-D-Glucosamine 1-phosphate <=> CoA + N-Acetyl-alpha-D-glucosamine 1-phosphate (R05332, EC 2.3.1.157). Catalysed by bifunctional UDP-N-acetylglucosamine pyrophosphorylase / glucosamine-1-phosphate N-acetyltransferase: glmU (Azoinq_05515).
(4) N-Acetyl-alpha-D-glucosamine 1-phosphate => UDP-N-acetyl-alpha-D-glucosamine. UTP + N-Acetyl-alpha-D-glucosamine 1-phosphate <=> Diphosphate + UDP-N-acetyl-alpha-D-glucosamine (R00416, EC 2.7.7.23). Catalysed by bifunctional UDP-N-acetylglucosamine pyrophosphorylase / glucosamine-1-phosphate N-acetyltransferase: glmU.
(5) UDP-N-acetyl-alpha-D-glucosamine => UDP-N-acetyl-3-(1-carboxyvinyl)-D-glucosamine. Phosphoenolpyruvate + UDP-N-acetyl-alpha-D-glucosamine <=> UDP-N-acetyl-3-(1-carboxyvinyl)-D-glucosamine + Orthophosphate (R00660, EC 2.5.1.7). Catalysed by UDP-N-acetylglucosamine 1-carboxyvinyltransferase: murA (Azoinq_04320).
(6) UDP-N-acetyl-3-(1-carboxyvinyl)-D-glucosamine => UDP-N-acetylmuramate. UDP-N-acetylmuramate + NAD+ <=> UDP-N-acetyl-3-(1-carboxyvinyl)-D-glucosamine + NADH + H+ (R03191, EC 1.3.1.98). Catalysed by UDP-N-acetylmuramate dehydrogenase: murB (Azoinq_06790). Alternatively: UDP-N-acetylmuramate + NADP+ <=> UDP-N-acetyl-3-(1-carboxyvinyl)-D-glucosamine + NADPH + H+ (R03192, EC 1.3.1.98). Catalysed by UDP-N-acetylmuramate dehydrogenase: murB.

ADP-LDmanHep biosynthesis, sedoheptulose-7P => ADP-LDmanHep (module M00064, complete in this genome)
(1) Sedoheptulose 7-phosphate <=> D-glycero-beta-D-manno-Heptose 7-phosphate (R05645, EC 5.3.1.28). Catalysed by D-sedoheptulose 7-phosphate isomerase: Azoinq_04310, gmhA (Azoinq_08580).
(2) D-glycero-beta-D-manno-Heptose 7-phosphate => D-glycero-beta-D-manno-Heptose 1,7-bisphosphate. ATP + D-glycero-beta-D-manno-Heptose 7-phosphate <=> ADP + D-glycero-beta-D-manno-Heptose 1,7-bisphosphate (R05646, EC 2.7.1.167). Catalysed by D-glycero-beta-D-manno-heptose-7-phosphate kinase: rfaE1 (Azoinq_13295).
(3) D-glycero-beta-D-manno-Heptose 1,7-bisphosphate => D-glycero-beta-D-manno-Heptose 1-phosphate. D-glycero-beta-D-manno-Heptose 1,7-bisphosphate + H2O <=> D-glycero-beta-D-manno-Heptose 1-phosphate + Orthophosphate (R05647, EC 3.1.3.82). Catalysed by D-glycero-D-manno-heptose 1,7-bisphosphate phosphatase: gmhB (Azoinq_05000).
(4) D-glycero-beta-D-manno-Heptose 1-phosphate => ADP-D-glycero-beta-D-manno-heptose. ATP + D-glycero-beta-D-manno-Heptose 1-phosphate <=> Diphosphate + ADP-D-glycero-beta-D-manno-heptose (R05644, EC 2.7.7.70). Catalysed by D-glycero-beta-D-manno-heptose 1-phosphate adenylyltransferase: rfaE2 (Azoinq_03565).
(5) ADP-D-glycero-beta-D-manno-heptose <=> ADP-L-glycero-beta-D-manno-heptose (R05176, EC 5.1.3.20). Catalysed by ADP-L-glycero-D-manno-heptose 6-epimerase: rfaD (Azoinq_08585), rfaD (Azoinq_13300).

CMP-KDO biosynthesis, ribulose-5P => CMP-KDO (module M00063, complete in this genome)
(1) D-Ribulose 5-phosphate => D-Arabinose 5-phosphate. D-Arabinose 5-phosphate <=> D-Ribulose 5-phosphate (R01530, EC 5.3.1.13). Catalysed by arabinose-5-phosphate isomerase: Azoinq_04430.
(2) D-Arabinose 5-phosphate => 3-Deoxy-D-manno-octulosonate 8-phosphate. 3-Deoxy-D-manno-octulosonate 8-phosphate + Orthophosphate <=> Phosphoenolpyruvate + D-Arabinose 5-phosphate + H2O (R03254, EC 2.5.1.55). Catalysed by 2-dehydro-3-deoxyphosphooctonate aldolase (KDO 8-P synthase): kdsA (Azoinq_01210).
(3) 3-Deoxy-D-manno-octulosonate 8-phosphate => 3-Deoxy-D-manno-octulosonate. 3-Deoxy-D-manno-octulosonate 8-phosphate + H2O <=> 3-Deoxy-D-manno-octulosonate + Orthophosphate (R03350, EC 3.1.3.45). Catalysed by 3-deoxy-D-manno-octulosonate 8-phosphate phosphatase (KDO 8-P phosphatase): Azoinq_04435.
(4) 3-Deoxy-D-manno-octulosonate => CMP-3-deoxy-D-manno-octulosonate. CTP + 3-Deoxy-D-manno-octulosonate <=> Diphosphate + CMP-3-deoxy-D-manno-octulosonate (R03351, EC 2.7.7.38). Catalysed by 3-deoxy-manno-octulosonate cytidylyltransferase (CMP-KDO synthetase): kdsB (Azoinq_11520).

dTDP-L-Rha biosynthesis, Glc-1P => dTDP-L-Rha (module M00793, complete in this genome)
(1) D-Glucose 1-phosphate => dTDP-glucose. dTTP + D-Glucose 1-phosphate <=> Diphosphate + dTDP-glucose (R02328, EC 2.7.7.24). Catalysed by glucose-1-phosphate thymidylyltransferase: rfbA (Azoinq_09475).
(2) dTDP-glucose => dTDP-4-oxo-6-deoxy-D-glucose. dTDP-glucose <=> dTDP-4-oxo-6-deoxy-D-glucose + H2O (R06513, EC 4.2.1.46). Catalysed by dTDP-glucose 4,6-dehydratase: rfbB (Azoinq_09465).
(3) dTDP-4-oxo-6-deoxy-D-glucose <=> dTDP-4-dehydro-beta-L-rhamnose (R06514, EC 5.1.3.13). Catalysed by dTDP-4-dehydrorhamnose 3,5-epimerase: rfbC (Azoinq_09480).
(4) dTDP-4-dehydro-beta-L-rhamnose => dTDP-L-rhamnose. dTDP-L-rhamnose + NADP+ <=> dTDP-4-dehydro-beta-L-rhamnose + NADPH + H+ (R02777, EC 1.1.1.133). Catalysed by dTDP-4-dehydrorhamnose reductase: rfbD (Azoinq_09470).

UDP-GlcA/GalA biosynthesis, UDP-Glc => UDP-GlcA => UDP-GalA (module M00999, complete in this genome)
(1) UDP-glucose => UDP-glucuronate. UDP-glucose + H2O + 2 NAD+ <=> UDP-glucuronate + 2 NADH + 2 H+ (R00286, EC 1.1.1.22). Catalysed by UDPglucose 6-dehydrogenase: Azoinq_13290.
(2) UDP-glucuronate <=> UDP-D-galacturonate (R01385, EC 5.1.3.6). Catalysed by UDP-glucuronate 4-epimerase: Azoinq_08625.

UDP-Glc biosynthesis, Glc => UDP-Glc (module M00549, partly present)
(1) alpha-D-Glucose => alpha-D-Glucose 6-phosphate. Reaction R01786 or R02189.
(2) alpha-D-Glucose 6-phosphate => D-Glucose 1-phosphate. D-Glucose 1-phosphate <=> alpha-D-Glucose 6-phosphate (R00959, EC 5.4.2.2). Catalysed by phosphomannomutase / phosphoglucomutase: Azoinq_02730.
(3) D-Glucose 1-phosphate => UDP-glucose. UTP + D-Glucose 1-phosphate <=> Diphosphate + UDP-glucose (R00289, EC 2.7.7.9). Catalysed by UTP--glucose-1-phosphate uridylyltransferase: galU (Azoinq_00245).

GDP-DDmanHep biosynthesis, sedoheptulose-7P => GDP-DDmanHep (module M01028, partly present)
(1) Sedoheptulose 7-phosphate <=> D-glycero-alpha-D-manno-Heptose 7-phosphate (R09769, EC 5.3.1.28). Catalysed by D-sedoheptulose 7-phosphate isomerase: Azoinq_04310, gmhA.
(2) D-glycero-alpha-D-manno-Heptose 7-phosphate => D-glycero-alpha-D-manno-Heptose 1,7-bisphosphate. Reaction R09770.
(3) D-glycero-alpha-D-manno-Heptose 1,7-bisphosphate => D-glycero-alpha-D-manno-Heptose 1-phosphate. D-glycero-alpha-D-manno-Heptose 1,7-bisphosphate + H2O <=> D-glycero-alpha-D-manno-Heptose 1-phosphate + Orthophosphate (R09771, EC 3.1.3.83). Catalysed by D-glycero-D-manno-heptose 1,7-bisphosphate phosphatase: gmhB.
(4) D-glycero-alpha-D-manno-Heptose 1-phosphate => GDP-D-glycero-alpha-D-manno-heptose. Reaction R09772.

UDP-GalNAcA biosynthesis, UDP-GlcNAc => UDP-GalNAcA (module M01036, partly present)
(1) UDP-N-acetyl-alpha-D-glucosamine => UDP-N-acetyl-2-amino-2-deoxy-D-glucuronate. UDP-N-acetyl-alpha-D-glucosamine + 2 NAD+ + H2O <=> UDP-N-acetyl-2-amino-2-deoxy-D-glucuronate + 2 NADH + 2 H+ (R00421, EC 1.1.1.136). Catalysed by UDP-N-acetyl-D-glucosamine/UDP-N-acetyl-D-galactosamine dehydrogenase: Azoinq_08620.
(2) UDP-N-acetyl-2-amino-2-deoxy-D-glucuronate <=> UDP-N-acetyl-D-galactosaminuronic acid. Reaction R08706.
(3) From the substrate of step 1: UDP-N-acetyl-alpha-D-glucosamine <=> UDP-N-acetyl-D-galactosamine. Reaction R00418.
(4) UDP-N-acetyl-D-galactosamine => UDP-N-acetyl-D-galactosaminuronic acid. UDP-N-acetyl-D-galactosamine + 2 NAD+ + H2O <=> UDP-N-acetyl-D-galactosaminuronic acid + 2 NADH + 2 H+ (R06894, EC 1.1.1.-). Catalysed by UDP-N-acetyl-D-glucosamine/UDP-N-acetyl-D-galactosamine dehydrogenase: Azoinq_08620.

UDP-MurNAc biosynthesis, anhMurNAc => UDP-MurNAc (module M00996, partly present)
(1) 1,6-Anhydro-N-acetyl-beta-muramate => N-Acetylmuramic acid 6-phosphate. Reaction R12755.
(2) N-Acetylmuramic acid 6-phosphate => N-Acetylmuramate. Reaction R11785.
(3) N-Acetylmuramate => N-Acetylmuramic acid alpha-1-phosphate. N-Acetylmuramate + ATP <=> N-Acetylmuramic acid alpha-1-phosphate + ADP (R11024, EC 2.7.1.221). Catalysed by N-acetylmuramate 1-kinase: Azoinq_10210.
(4) N-Acetylmuramic acid alpha-1-phosphate => UDP-N-acetylmuramate. N-Acetylmuramic acid alpha-1-phosphate + UTP <=> UDP-N-acetylmuramate + Diphosphate (R11025, EC 2.7.7.99). Catalysed by N-acetyl-alpha-D-muramate 1-phosphate uridylyltransferase: Azoinq_10205.

Further reactions
* UDP-N-acetyl-alpha-D-glucosamine => UDP-2-acetamido-4-dehydro-2,6-dideoxyglucose. UDP-N-acetyl-alpha-D-glucosamine <=> UDP-2-acetamido-4-dehydro-2,6-dideoxyglucose + H2O (R10266, EC 4.2.1.135). Catalysed by UDP-N-acetylglucosamine 4,6-dehydratase: Azoinq_08540.
* CDP-4-dehydro-6-deoxy-D-glucose => CDP-4-dehydro-3,6-dideoxy-D-glucose. CDP-4-dehydro-3,6-dideoxy-D-glucose + NAD+ + H2O <=> CDP-4-dehydro-6-deoxy-D-glucose + NADH + H+ (R03391, EC 1.17.1.1). Catalysed by CDP-4-dehydro-6-deoxyglucose reductase, E3: Azoinq_05760.
* CDP-4-dehydro-6-deoxy-D-glucose => CDP-4-dehydro-3,6-dideoxy-D-glucose. CDP-4-dehydro-3,6-dideoxy-D-glucose + NADP+ + H2O <=> CDP-4-dehydro-6-deoxy-D-glucose + NADPH + H+ (R03392, EC 1.17.1.1). Catalysed by CDP-4-dehydro-6-deoxyglucose reductase, E3: Azoinq_05760.
* D-Mannose 6-phosphate <=> D-Mannose 1-phosphate (R01818, EC 5.4.2.8). Catalysed by phosphomannomutase / phosphoglucomutase: Azoinq_02730.
* UDP-glucose <=> UDP-alpha-D-galactose (R00291, EC 5.1.3.2). Catalysed by UDP-glucose 4-epimerase: galE (Azoinq_08615).
* alpha-D-Glucose 6-phosphate <=> D-Fructose 6-phosphate (R13199, EC 5.3.1.9). Catalysed by glucose-6-phosphate isomerase: pgi (Azoinq_04890).
* N-Acetyl-D-glucosamine => N-Acetyl-alpha-D-glucosamine 1-phosphate. N-Acetyl-D-glucosamine + ATP <=> N-Acetyl-alpha-D-glucosamine 1-phosphate + ADP (R08968, EC 2.7.1.162, 2.7.1.-). Catalysed by N-acetylmuramate 1-kinase: Azoinq_10210.
* D-Fructose => D-Fructose 6-phosphate. ATP + D-Fructose <=> ADP + D-Fructose 6-phosphate (R00760, EC 2.7.1.4). Catalysed by fructokinase: Azoinq_06830.

Modules complete in this genome
* CMP-KDO biosynthesis, ribulose-5P => CMP-KDO (M00063)
* ADP-LDmanHep biosynthesis, sedoheptulose-7P => ADP-LDmanHep (M00064)
* dTDP-L-Rha biosynthesis, Glc-1P => dTDP-L-Rha (M00793)
* UDP-GlcNAc biosynthesis, prokaryotes, Fru-6P => UDP-GlcNAc (M00909)
* UDP-MurNAc biosynthesis, Fru-6P => UDP-MurNAc (M00995)
* UDP-GlcA/GalA biosynthesis, UDP-Glc => UDP-GlcA => UDP-GalA (M00999)
